Drug metabolism in Escherichia coli DEC12B
Subsystem of AGORA2 Escherichia coli DEC12B, a genome-scale metabolic model of Escherichia coli DEC12B, version 2.01. It holds 184 reactions and 4 genes.

reaction | equation | compartment | EC | gene rule | PMID
1-hydroxy S-ibuprofen beta-glucuronidase | 1-hydroxy S-ibuprofen-glucuronide + H2O -> 1-hydroxy S-ibuprofen + D-glucuronate + H+ | cytosol | - | 868192.3.2209_56.peg | -
1-OH-midazolam-glucuronide beta-glucuronidase | 1-OH-midazolam-glucuronide + H2O -> 1-OH-midazolam + D-glucuronate | cytosol | - | 868192.3.2209_56.peg | -
2-hydroxy-atorvastatin-acyl-glucuronide beta-glucuronidase | 2-hydroxy-atorvastatin-acyl-glucuronide + H2O -> 2-hydroxy-atorvastatin-acid / ortho-hydroxy-atorvastatin acid + D-glucuronate + H+ | cytosol | - | 868192.3.2209_56.peg | -
2-hydroxy-atorvastatin-lactone-glucuronide beta-glucuronidase | 2-hydroxy-atorvastatin-lactone-glucuronide + H2O -> 2-hydroxy-atorvastatin-lactone / ortho-hydroxy-atorvastatin lactone + D-glucuronate | cytosol | - | 868192.3.2209_56.peg | -
2-hydroxy-S-ibuprofen beta-glucuronidase | 2-hydroxy S-ibuprofen-glucuronide + H2O -> 2-hydroxy-S-ibuprofen + D-glucuronate + H+ | cytosol | - | 868192.3.2209_56.peg | -
2-Hydroxy Carbamazepine Glucuronide beta-glucuronidase | 2-Hydroxy Carbamazepine Glucuronide + H2O -> 2-Hydroxycarbamazepine + D-glucuronate | cytosol | - | 868192.3.2209_56.peg | -
2-Hydroxymetronidazole Glucuronide beta-glucuronidase | 2-Hydroxymetronidazole Glucuronide + H2O -> 2-Hydroxymetronidazole + D-glucuronate | cytosol | - | 868192.3.2209_56.peg | -
3-hydroxy S-ibuprofen beta-glucuronidase | 3-hydroxy S-ibuprofen-glucuronide + H2O -> 3-hydroxy S-ibuprofen + D-glucuronate + H+ | cytosol | - | 868192.3.2209_56.peg | -
3-Hydroxy Carbamazepine Glucuronide beta-glucuronidase | 3-Hydroxy Carbamazepine Glucuronide + H2O -> 3-Hydroxycarbamazepine + D-glucuronate | cytosol | - | 868192.3.2209_56.peg | -
3-Hydroxydesloratadine Glucuronide beta-glucuronidase | 3-Hydroxydesloratadine Glucuronide + H2O -> 3-Hydroxydesloratadine + D-glucuronate | cytosol | - | 868192.3.2209_56.peg | -
3-Hydroxy N-Desethylamiodarone Glucuronide (3-Hydroxy_MDEA_Glc) (M15) beta-glucuronidase | 3-Hydroxy N-Desethylamiodarone Glucuronide (3-Hydroxy_MDEA_Glc) (M15) + H2O -> 3-Hydroxy N-Desethylamiodarone (3-Hydroxy_MDEA) (M8) + D-glucuronate | cytosol | - | 868192.3.2209_56.peg | -
3-Hydroxymorphinan O-Glucuronide beta-glucuronidase | 3-Hydroxymorphinan O-Glucuronide + H2O -> 3-Hydroxymorphinan + D-glucuronate | cytosol | - | 868192.3.2209_56.peg | -
4-Dehydroxytempol 1-O-Glucuronide beta-glucuronidase | 4-Dehydroxytempol 1-O-Glucuronide + H2O -> 4-Dehydroxytempol + D-glucuronate + H+ | cytosol | - | 868192.3.2209_56.peg | -
4-OH-midazolam-glucuronide beta-glucuronidase | 4-OH-midazolam-glucuronide + H2O -> 4-OH-midazolam + D-glucuronate | cytosol | - | 868192.3.2209_56.peg | -
4-Hydroxydiclofenac Glucuronide beta-glucuronidase | 4-Hydroxydiclofenac Glucuronide + H2O -> 4-Hydroxydiclofenac + D-glucuronate + H+ | cytosol | - | 868192.3.2209_56.peg | -
4-Hydroxybenzyl Ketoprofen Glucuronide beta-glucuronidase | 4-Hydroxybenzyl Ketoprofen Glucuronide + H2O -> 4-Hydroxybenzyl Ketoprofen + D-glucuronate + H+ | cytosol | - | 868192.3.2209_56.peg | -
4-Hydroxy Levamisole Glucuronide beta-glucuronidase | 4-Hydroxy Levamisole Glucuronide + H2O -> 4-Hydroxy Levamisole (M1) + D-glucuronate | cytosol | - | 868192.3.2209_56.peg | -
4-Hydroxymethamphetamine Glucuronide beta-glucuronidase | 4-Hydroxymethamphetamine Glucuronide + H2O -> 4-Hydroxymethamphetamine + D-glucuronate + H+ | cytosol | - | 868192.3.2209_56.peg | -
4-Hydroxypropranolol Glucuronide beta-glucuronidase | 4-Hydroxypropranolol Glucuronide + H2O -> 4-Hydroxypropanolol + D-glucuronate | cytosol | - | 868192.3.2209_56.peg | -
4-Hydroxy Triazolam Glucuronide beta-glucuronidase | 4-Hydroxy Triazolam Glucuronide + H2O -> 4-Hydroxytriazolam + D-glucuronate | cytosol | - | 868192.3.2209_56.peg | -
4-Hydroxyvoriconazole Glucuronide beta-glucuronidase | 4-Hydroxyvoriconazole Glucuronide + H2O -> 4-Hydroxyvoriconazole + D-glucuronate + H+ | cytosol | - | 868192.3.2209_56.peg | -
5-hydroxy-fluvastatin-glucuronide beta-glucuronidase | 5-hydroxy-fluvastatin-glucuronide + H2O -> 5-hydroxy-fluvastatin + D-glucuronate | cytosol | - | 868192.3.2209_56.peg | -
5-Hydroxy-Sulfapyridine-O-Glucuronide beta-glucuronidase | 5-Hydroxy-Sulfapyridine-O-Glucuronide + H2O -> 5-Hydroxy-Sulfapyridine + D-glucuronate + H+ | cytosol | - | 868192.3.2209_56.peg | -
6-beta-OH-gliclazide-glucuronide beta-glucuronidase | 6-beta-OH-gliclazide-glucuronide + H2O -> 6-beta-OH-gliclazide + D-glucuronate | cytosol | - | 868192.3.2209_56.peg | -
6-hydroxy-fluvastatin-glucuronide beta-glucuronidase | 6-hydroxy-fluvastatin-glucuronide + H2O -> 6-hydroxy-fluvastatin + D-glucuronate | cytosol | - | 868192.3.2209_56.peg | -
7-beta-OH-gliclazide beta-glucuronidase | 7-beta-OH-gliclazide-glucuronide + H2O -> 7-beta-OH-gliclazide + D-glucuronate | cytosol | - | 868192.3.2209_56.peg | -
7-hydroxy-Efavirenz Glucuronide beta-glucuronidase | 7-hydroxy-Efavirenz Glucuronide + H2O -> 7-hydroxy-Efavirenz + D-glucuronate + H+ | cytosol | - | 868192.3.2209_56.peg | -
8 14-Dihydroxyefavirenz Glucuronide beta-glucuronidase | 8,14-Dihydroxyefavirenz Glucuronide + H2O -> 8,14-Dihydroxyefavirenz + D-glucuronate + H+ | cytosol | - | 868192.3.2209_56.peg | -
8-hydroxy-Efavirenz Glucuronide beta-glucuronidase | 8-hydroxy-Efavirenz Glucuronide + H2O -> 8-hydroxy-Efavirenz + D-glucuronate + H+ | cytosol | - | 868192.3.2209_56.peg | -
5-aminosalicylic acid acetylation | 5-Aminosalicylic Acid (Mesalamine) + Acetyl-CoA -> N-Acetyl-5-Aminosalicylic Acid + CoA | cytosol | - | 868192.3.1997_48.peg or 868192.3.1998_48.peg | -
Acetaminophen glucuronide beta-glucuronidase | Acetaminophen glucuronide + H2O -> acetaminophen/ paracetamol + D-glucuronate | cytosol | - | 868192.3.2209_56.peg | -
Acetaminophen Glucuronide beta-glucuronidase | Acetaminophen Glucuronide + H2O -> acetaminophen/ paracetamol + D-glucuronate | cytosol | - | 868192.3.2209_56.peg | -
Acetyl 4-Aminobenzoylglycine Glucuronide beta-glucuronidase | Acetyl 4-Aminobenzoylglycine Glucuronide + H2O -> Acetyl 4-Aminobenzoylglycine + D-glucuronate | cytosol | - | 868192.3.2209_56.peg | -
Glycerone Phosphate Phosphohydrolase (Fostamatinib), periplasmatic | O2 [periplasm] + R788 (Fostamatinib) [periplasm] -> CO2 [periplasm] + H+ [cytosol] + phosphate [cytosol] + R406 [periplasm] | several | - | - | -
4-Hydroxyalprazolam Glucuronide beta-glucuronidase | 4-Hydroxyalprazolam Glucuronide + H2O -> 4-Hydroxyalprazolam + D-glucuronate | cytosol | - | 868192.3.2209_56.peg | -
Alpha-Hydroxyalprazolam Glucuronide beta-glucuronidase | Alpha-Hydroxyalprazolam Glucuronide + H2O -> Alpha-Hydroxyalprazolam + D-glucuronate | cytosol | - | 868192.3.2209_56.peg | -
Desmethylalfentanil Glucuronide (AM14 Glucuronide) beta-glucuronidase | Desmethylalfentanil Glucuronide (AM14 Glucuronide) + H2O -> Desmethylalfentanil (AM14) + D-glucuronate + H+ | cytosol | - | 868192.3.2209_56.peg | -
AM1c-glucuronide (cyclosporine) beta-glucuronidase | AM1c-glucuronide (cyclosporine) + H2O -> AM1c (cyclosporine) + D-glucuronate | cytosol | - | 868192.3.2209_56.peg | -
N-(4-Hydroxyphenyl)Propanamide Glucuronide (AM5 Glucuronide) beta-glucuronidase | N-(4-Hydroxyphenyl)Propanamide Glucuronide (AM5 Glucuronide) + H2O -> N-(4-Hydroxyphenyl)Propanamide (AM5) + D-glucuronate + H+ | cytosol | - | 868192.3.2209_56.peg | -
Desmethylnoralfentanil Glucuronide (AM6 Glucuronide) beta-glucuronidase | Desmethylnoralfentanil Glucuronide (AM6 Glucuronide) + H2O -> Desmethylnoralfentanil (AM6) + D-glucuronate + H+ | cytosol | - | 868192.3.2209_56.peg | -
Carboxylamiodarone Glucuronide (M19) beta-glucuronidase | Carboxylamiodarone Glucuronide (M19) + H2O -> Carboxylamiodarone (M12) + D-glucuronate + H+ | cytosol | - | 868192.3.2209_56.peg | -
Amiodarone Glucuronide (M16) beta-glucuronidase | Amiodarone Glucuronide (M16) + H2O -> Amiodarone + D-glucuronate + H+ | cytosol | - | 868192.3.2209_56.peg | -
Amantadine M6 Glucuronide beta-glucuronidase | Amantadine M6 Glucuronide + H2O -> Oxidation Product Of M3 M6 + D-glucuronate | cytosol | - | 868192.3.2209_56.peg | -
4-Aminobenzoylglycine Glucuronide beta-glucuronidase | 4-Aminobenzoylglycine Glucuronide + H2O -> 4-Aminobenzoylglycine + D-glucuronate | cytosol | - | 868192.3.2209_56.peg | -
atorvastatin-acyl-glucuronide / G2 beta-glucuronidase | atorvastatin-acyl-glucuronide / G2 -> atorvastatin-lactone + D-glucuronate | cytosol | - | 868192.3.2209_56.peg | -
atorvastatin-ether-glucuronide -G1 beta-glucuronidase | atorvastatin-ether-glucuronide -G1 + 2 H2O -> atorvastatin-acid + 2 D-glucuronate | cytosol | - | 868192.3.2209_56.peg | -
atorvastatin-lactone-ether-glucuronide / G3 beta-glucuronidase | atorvastatin-lactone-ether-glucuronide / G3 + H2O -> atorvastatin-lactone + D-glucuronate | cytosol | - | 868192.3.2209_56.peg | -
Bis-(P-Hydroxy-Phenyl)-Pyridyl-2-Methane Glucuronide beta-glucuronidase | Bis-(P-Hydroxy-Phenyl)-Pyridyl-2-Methane Glucuronide + H2O -> (Bis-(P-Hydroxyphenyl)-Pyridyl-2-Methane + D-glucuronate + H+ | cytosol | - | 868192.3.2209_56.peg | -
BILR M10 beta-glucuronidase | BILR M10 + H2O -> BILR 355 + D-glucuronate + H+ | cytosol | - | 868192.3.2209_56.peg | -
BILR M12 beta-glucuronidase | BILR M12 + H2O -> BILR M7 + D-glucuronate + H+ | cytosol | - | 868192.3.2209_56.peg | -
BILR M15 beta-glucuronidase | BILR M15 + H2O -> BILR M14 + D-glucuronate + H+ | cytosol | - | 868192.3.2209_56.peg | -
BILR M16 beta-glucuronidase | BILR M16 + H2O -> BILR 355 + D-glucuronate + H+ | cytosol | - | 868192.3.2209_56.peg | -
Bosentan Glucuronide beta-glucuronidase | Bosentan Glucuronide + H2O -> Bosentan + D-glucuronate + H+ | cytosol | - | 868192.3.2209_56.peg | -
Benzoic Acid Glucuronide beta-glucuronidase | Benzoic Acid Glucuronide + H2O -> benzoate + D-glucuronate + H+ | cytosol | - | 868192.3.2209_56.peg | -
Chloramphenicol Microbiota nitroreduction, periplasmatic | Chloramphenicol [periplasm] + H+ [cytosol] + NADPH [cytosol] <-> H2O [cytosol] + NADP+ [cytosol] + Nitrosochloramphenicol [periplasm] | several | - | - | -
S-carboxy ibuprofen beta-glucuronidase | S-carboxy ibuprofen glucuronide + H2O -> S-carboxy ibuprofen + D-glucuronate + H+ | cytosol | - | 868192.3.2209_56.peg | -
Carbamazepine Glucuronide beta-glucuronidase | Carbamazepine Glucuronide + H2O -> Carbamazepine + D-glucuronate | cytosol | - | 868192.3.2209_56.peg | -
Cytochrome Cbb3 oxidase (Ubiquinol), periplasmatic | 4 H+ [cytosol] + 0.5 O2 [cytosol] + Ubiquinol-8 [cytosol] -> H2O [cytosol] + 4 H+ [periplasm] + Ubiquinone-8 [cytosol] | several | - | - | -
CD6168 Glucuronide beta-glucuronidase | CD6168 Glucuronide + H2O -> CD6168 + D-glucuronate + 2 H+ | cytosol | - | 868192.3.2209_56.peg | -
Chloramphenicol 3-Glucuronide beta-glucuronidase | Chloramphenicol 3-Glucuronide + H2O -> Chloramphenicol + D-glucuronate | cytosol | - | 868192.3.2209_56.peg | -
Carboxycelecoxib Glucuronide beta-glucuronidase | Carboxycelecoxib Glucuronide + H2O -> Carboxycelecoxib + D-glucuronate + H+ | cytosol | - | 868192.3.2209_56.peg | -
Celecoxib Glucuronide beta-glucuronidase | Celecoxib Glucuronide + H2O -> Celecoxib + D-glucuronate | cytosol | - | 868192.3.2209_56.peg | -
Clopidogrel Acyl-Beta-D-Glucuronide beta-glucuronidase | Clopidogrel Acyl-Beta-D-Glucuronide + H2O -> Clopidogrel Carboxylic Acid + D-glucuronate | cytosol | - | 868192.3.2209_56.peg | -
cerivastatin-M1-glucuronide beta-glucuronidase | cerivastatin-M1-glucuronide + H2O -> cerivastatin-M1 + D-glucuronate | cytosol | - | 868192.3.2209_56.peg | -
cerivastatin-M23-glucuronide beta-glucuronidase | cerivastatin-M23-glucuronide + H2O -> cerivastatin-M23 + D-glucuronate | cytosol | - | 868192.3.2209_56.peg | -
Clonazepam Microbiota nitroreduction, periplasmatic | Clonazepam [periplasm] + 3 H+ [cytosol] + 3 NADPH [cytosol] <-> 7-Aminoclonazepam [periplasm] + 2 H2O [cytosol] + 3 NADP+ [cytosol] | several | - | - | -
Deaminated Amiodarone Glucuronide (M14) beta-glucuronidase | Deaminated Amiodarone Glucuronide (M14) + H2O -> Deaminated Amiodarone (M5) + D-glucuronate | cytosol | - | 868192.3.2209_56.peg | -
Diclofenac Acyl Glucuronide beta-glucuronidase | Diclofenac Acyl Glucuronide + H2O -> Diclofenac + D-glucuronate + H+ | cytosol | - | 868192.3.2209_56.peg | -
Di-N-Desethylamiodarone Glucuronide Conjugate (DDEA_Glc) beta-glucuronidase | Di-N-Desethylamiodarone Glucuronide Conjugate (DDEA_Glc) + H2O -> Di-N-Desethylamiodarone (DDEA) + D-glucuronate | cytosol | - | 868192.3.2209_56.peg | -
Desmethylastemozole Glucuronide beta-glucuronidase | Desmethylastemozole Glucuronide + H2O -> Desmethylastemizole + D-glucuronate | cytosol | - | 868192.3.2209_56.peg | -
Digoxin 16-Glucuronide beta-glucuronidase | Digoxin 16-Glucuronide + H2O -> Digoxin + D-glucuronate + H+ | cytosol | - | 868192.3.2209_56.peg | -
Deleobuvir Glucuronide beta-glucuronidase | Deleobuvir Glucuronide + H2O -> Deleobuvir + D-glucuronate + 2 H+ | cytosol | - | 868192.3.2209_56.peg | -
Donepezil Metabolite M11 beta-glucuronidase | Donepezil Metabolite M11 + H2O -> 6-O-Desmethyldonepezil + D-glucuronate | cytosol | - | 868192.3.2209_56.peg | -
Donepezil Metabolite M12 beta-glucuronidase | Donepezil Metabolite M12 + H2O -> 5-O-Desmethyl Donepezil + D-glucuronate | cytosol | - | 868192.3.2209_56.peg | -
Donepezil Metabolite M13 beta-glucuronidase | Donepezil Metabolite M13 + H2O -> Donepezil Metabolite M9 + D-glucuronate | cytosol | - | 868192.3.2209_56.peg | -
Donepezil Metabolite M14 beta-glucuronidase | Donepezil Metabolite M14 + H2O -> Donepezil Metabolite M9 + D-glucuronate | cytosol | - | 868192.3.2209_56.peg | -
Etravarine Dihydroxylated Glucuronide beta-glucuronidase | Etravarine Dihydroxylated Glucuronide + H2O -> Etravarine Dihydroxylated (M4, M5, M6) + D-glucuronate + H+ | cytosol | - | 868192.3.2209_56.peg | -
Dihydroxyvoriconazole Glucuronide beta-glucuronidase | Dihydroxyvoriconazole Glucuronide + H2O -> Dihydroxyvoriconazole + D-glucuronate + H+ | cytosol | - | 868192.3.2209_56.peg | -
Dextrorphan O-Glucuronide beta-glucuronidase | Dextrorphan O-Glucuronide + H2O -> Dextrorphan + D-glucuronate + H+ | cytosol | - | 868192.3.2209_56.peg | -
Efavirenz Glucuronide beta-glucuronidase | Efavirenz Glucuronide + H2O -> Efavirenz + D-glucuronate + H+ | cytosol | - | 868192.3.2209_56.peg | -
Eltrombopag Glucuronide (M2) beta-glucuronidase | Eltrombopag Glucuronide (M2) + H2O -> Eltrombopag + D-glucuronate + H+ | cytosol | - | 868192.3.2209_56.peg | -
Eltrombopag M4 (Glucuronide Conjugate) beta-glucuronidase | Eltrombopag M4 (Glucuronide Conjugate) + H2O -> D-glucuronate + H+ + Sb_Y (Intermediate Of M4) | cytosol | - | 868192.3.2209_56.peg | -
Estradiol-17-glucuronide beta-glucuronidase | 17beta-estradiol 3-glucosiduronic acid + H2O -> Estradiol c + D-glucuronate + H+ | cytosol | - | 868192.3.2209_56.peg | -
Estriol-16-glucuronide beta-glucuronidase | 16-Glucuronide-estriol + H2O -> Estriol c + D-glucuronate + H+ | cytosol | - | 868192.3.2209_56.peg | -
Estrone-3-glucuronide beta-glucuronidase | estrone 3-glucosiduronic acid + H2O -> Estrone cytosol + D-glucuronate + H+ | cytosol | - | 868192.3.2209_56.peg | -
Ezetimibe Glucuronide beta-glucuronidase | Ezetimibe Glucuronide + H2O -> Ezetimibe + D-glucuronate | cytosol | - | 868192.3.2209_56.peg | -
Cytosine Deaminase (5-Fluorocytosine) | 5-Fluorocytosine + H2O + H+ -> 5-Fluorouracil + Ammonium | cytosol | - | 868192.3.540.peg | -
Cytosine Deaminase (5-Fluorocytosine), periplasmatic | 5-Fluorocytosine + H2O + H+ -> 5-Fluorouracil + Ammonium | periplasm | - | - | -
fluvstatin-glucuronide beta-glucuronidase | fluvstatin-glucuronide + H2O -> fluvastatin + D-glucuronate | cytosol | - | 868192.3.2209_56.peg | -
des-isopropyl-dihydro-fluvastatin-tetranor-glucuronide beta-glucuronidase | des-isopropyl-dihydro-fluvastatin-tetranor-glucuronide + H2O -> des-isopropyl-dihydro-fluvastatin-tetranor + D-glucuronate | cytosol | - | 868192.3.2209_56.peg | -
Galantamine Glucuronide beta-glucuronidase | Galantamine Glucuronide + H2O -> D-glucuronate + Galantamine | cytosol | - | 868192.3.2209_56.peg | -
Gemfibrozil 1-O-Beta-Glucuronide beta-glucuronidase | Gemfibrozil 1-O-Beta-Glucuronide + H2O -> D-glucuronate + Gemfibrozil + H+ | cytosol | - | 868192.3.2209_56.peg | -
M3 Glucuronide beta-glucuronidase | M3 Glucuronide + H2O -> D-glucuronate + Gemfibrozil M3 (Benzoic Acid Metabolite) + H+ | cytosol | - | 868192.3.2209_56.peg | -
M2 Glucuronide beta-glucuronidase | M2 Glucuronide + H2O -> D-glucuronate + Gemfibrozil M2 (Benzyl Alcohol Metabolite) + H+ | cytosol | - | 868192.3.2209_56.peg | -
M1 Glucuronide beta-glucuronidase | M1 Glucuronide + H2O -> D-glucuronate + Gemfibrozil M1 (4-Ring Hydroxylated Metabolite) + H+ | cytosol | - | 868192.3.2209_56.peg | -
glucuronide-thiomethyl-acetaminophen conjugate beta-glucuronidase | glucuronide-thiomethyl-acetaminophen conjugate + H2O -> D-glucuronate + thiomethyl-conjugate-acetaminophen | cytosol | - | 868192.3.2209_56.peg | -
H+/K+ Gastric/Non-Gastric P-ATPase And ABC ATPase, periplasmatic | ATP [cytosol] + H2O [cytosol] + potassium [periplasm] -> ADP [cytosol] + H+ [periplasm] + potassium [cytosol] + phosphate [cytosol] | several | 3.6.3.10, 3.6.3.12 | - | -
Hesperetin 3 7-Diglucuronide beta-glucuronidase | H2O + Hesperetin 3,7-Diglucuronide -> D-glucuronate + Hesperetin 7-O-Glucuronide (Aglycone Of Hesperidin) | cytosol | - | 868192.3.2209_56.peg | -
Hesperetin 7-O-Glucuronide (Aglycone Of Hesperidin) beta-glucuronidase | H2O + Hesperetin 7-O-Glucuronide (Aglycone Of Hesperidin) -> D-glucuronate + Hesperetin | cytosol | - | 868192.3.2209_56.peg | -
Hesperetin 3 7-Diglucuronide beta-glucuronidase | H2O + Hesperetin 3,7-Diglucuronide -> D-glucuronate + Hesperetin 3-O-Glucuronide (Aglycone Of Hesperidin) | cytosol | - | 868192.3.2209_56.peg | -
Hesperetin 3-O-Glucuronide (Aglycone Of Hesperidin) beta-glucuronidase | H2O + Hesperetin 3-O-Glucuronide (Aglycone Of Hesperidin) -> D-glucuronate + Hesperetin | cytosol | - | 868192.3.2209_56.peg | -
Hesperetin 3-O-Glucuronide 7-Sulfate beta-glucuronidase | H2O + Hesperetin 3-O-Glucuronide 7-Sulfate -> D-glucuronate + H+ + Hesperetin 7-O-Sulfate | cytosol | - | 868192.3.2209_56.peg | -
Hesperetin 7-O-Glucuronide 3-Sulfate beta-glucuronidase | H2O + Hesperetin 7-O-Glucuronide 3-Sulfate -> D-glucuronate + H+ + Hesperetin 3-O-Sulfate | cytosol | - | 868192.3.2209_56.peg | -
ibuprofen acyl glucuronide beta-glucuronidase | H2O + ibuprofen acyl glucuronide -> D-glucuronate + H+ + ibuprofen-S | cytosol | - | 868192.3.2209_56.peg | -
Indomethacin Glucuronide beta-glucuronidase | H2O + Indomethacin Glucuronide -> D-glucuronate + H+ + Indomethacin | cytosol | - | 868192.3.2209_56.peg | -
Indanyl Glucuronide M1 beta-glucuronidase | H2O + Indanyl Glucuronide M1 -> D-glucuronate + H+ + Indinavir | cytosol | - | 868192.3.2209_56.peg | -
5-aminosalicylic acid acetylation | Acetyl-CoA + Isoniazid <-> N-Acetylisoniazid + CoA | cytosol | - | 868192.3.1997_48.peg or 868192.3.1998_48.peg | -
Isosorbide 5-Mononitrate 2-Beta-D-Glucuronide beta-glucuronidase | H2O + Isosorbide 5-Mononitrate 2-Beta-D-Glucuronide -> D-glucuronate + Isosorbide 5-Mononitrate | cytosol | - | 868192.3.2209_56.peg | -
Ketoprofen Glucuronide beta-glucuronidase | H2O + Ketoprofen Glucuronide -> D-glucuronate + H+ + Ketoprofen (2-(3-Benzoylphenyl)Propionic Acid) | cytosol | - | 868192.3.2209_56.peg | -
Losartan-N1-glucuronide beta-glucuronidase | H2O + Losartan-N1-glucuronide -> D-glucuronate + H+ + Losartan | cytosol | - | 868192.3.2209_56.peg | -
Losartan-M4 (glucuronide derivative) beta-glucuronidase | H2O + Losartan-M4 (glucuronide derivative) -> D-glucuronate + H+ + Losartan-E3174/ losartan-M6 | cytosol | - | 868192.3.2209_56.peg | -
Losartan-N2-glucuronide / Losartan-M7 beta-glucuronidase | H2O + Losartan-N2-glucuronide / Losartan-M7 -> D-glucuronate + H+ + Losartan | cytosol | - | 868192.3.2209_56.peg | -
Midazolam-glucuronide beta-glucuronidase | H2O + Midazolam-Glucuronide -> D-glucuronate + H+ + Midazolam | cytosol | - | 868192.3.2209_56.peg | -
Midazolam Glucuronide beta-glucuronidase | H2O + Midazolam Glucuronide -> D-glucuronate + Midazolam | cytosol | - | 868192.3.2209_56.peg | -
Misonidazole Glucuronide beta-glucuronidase | H2O + Misonidazole Glucuronide -> D-glucuronate + Misonidazole | cytosol | - | 868192.3.2209_56.peg | -
Morphine 3-Glucuronide beta-glucuronidase | H2O + Morphine 3-Glucuronide -> D-glucuronate + H+ + Morphine | cytosol | - | 868192.3.2209_56.peg | -
Morphine 6-Glucuronide beta-glucuronidase | H2O + Morphine 6-Glucuronide -> D-glucuronate + H+ + Morphine | cytosol | - | 868192.3.2209_56.peg | -
Metronidazole Beta-D-Glucuronide beta-glucuronidase | H2O + Metronidazole Beta-D-Glucuronide -> D-glucuronate + Metronidazole | cytosol | - | 868192.3.2209_56.peg | -
Nisoldipine (M5) Glucuronide beta-glucuronidase | H2O + Nisoldipine (M5) Glucuronide -> D-glucuronate + H+ + Nisoldipine (M5) | cytosol | - | 868192.3.2209_56.peg | -
Norverapamil Glucuronide beta-glucuronidase | H2O + H+ + Norverapamil Glucuronide -> D-glucuronate + Norverapamil | cytosol | - | 868192.3.2209_56.peg | -
beta-glucuronidase reaction product export Norverapamil, periplasmatic | Norverapamil [cytosol] -> Norverapamil [periplasm] | several | - | - | -
Nitrazepam Microbiota nitroreduction, periplasmatic | 3 H+ [periplasm] + 3 NADPH [cytosol] + Nitrazepam, Benzalin, Neozepam [periplasm] <-> 7-Amino Nitrozepam [periplasm] + 2 H2O [periplasm] + 3 NADP+ [cytosol] | several | - | - | -
N-Hydroxylated Phenacetin Glucuronide beta-glucuronidase | N-Hydroxylated Phenacetin Glucuronide + H2O -> N-Hydroxylated Phenacetin + D-glucuronate | cytosol | - | 868192.3.2209_56.peg | -
O-Desmethylepigalantamine Glucuronide beta-glucuronidase | H2O + O-Desmethylepigalantamine Glucuronide -> D-glucuronate + O-Desmethylepigalantamine | cytosol | - | 868192.3.2209_56.peg | -
O-Desmethylgalantamine Glucuronide beta-glucuronidase | H2O + O-Desmethylgalantamine Glucuronide -> D-glucuronate + O-Desmethylgalantamine | cytosol | - | 868192.3.2209_56.peg | -
Etravarine Monohydroxylated Glucuronide (M7) beta-glucuronidase | H2O + Etravarine Monohydroxylated Glucuronide (M7) -> D-glucuronate + H+ + Etravarine Monohydroxylated (M1, M2, M3) | cytosol | - | 868192.3.2209_56.peg | -
Phenobarbital O-Glucuronide beta-glucuronidase | H2O + Phenobarbital O-Glucuronide -> D-glucuronate + P-Hydroxyphenobarbital | cytosol | - | 868192.3.2209_56.peg | -
3-(3-Hydroxyphenyl)Propionate Glucuronide beta-glucuronidase | H2O + 3-(3-Hydroxyphenyl)Propionate Glucuronide -> D-glucuronate + p-hydroxyphenylpropionic acid | cytosol | - | 868192.3.2209_56.peg | -
Phenacetin Glucuronide beta-glucuronidase | H2O + Phenacetin Glucuronide -> N-Hydroxylated Phenacetin + D-glucuronate | cytosol | - | 868192.3.2209_56.peg | -
Probenecid Acyl Beta-D-Glucuronide beta-glucuronidase | H2O + Probenecid Acyl Beta-D-Glucuronide -> D-glucuronate + H+ + Probenecid | cytosol | - | 868192.3.2209_56.peg | -
Prontosil Glucuronide beta-glucuronidase | H2O + Prontosil Glucuronide -> D-glucuronate + Prontosil | cytosol | - | 868192.3.2209_56.peg | -
Propranolol Glucuronide beta-glucuronidase | H2O + Propranolol Glucuronide -> D-glucuronate + Propranolol | cytosol | - | 868192.3.2209_56.peg | -
Paroxetine Mii Glucuronide beta-glucuronidase | H2O + Paroxetine Mii Glucuronide -> D-glucuronate + H+ + Paroxetine Mii | cytosol | - | 868192.3.2209_56.peg | -
Paroxetine Mi Glucuronide beta-glucuronidase | H2O + Paroxetine Mi Glucuronide -> D-glucuronate + H+ + Paroxetine Mi | cytosol | - | 868192.3.2209_56.peg | -
pitavastatin-glucuronide beta-glucuronidase | 2 H2O + pitavastatin-glucuronide -> 2 D-glucuronate + 2 H+ + pitavastatin | cytosol | - | 868192.3.2209_56.peg | -
pravastatin glucuronide beta-glucuronidase | H2O + pravastatin glucuronide -> D-glucuronate + pravastatin | cytosol | - | 868192.3.2209_56.peg | -
Lactam N-Glucuronide Of R406 beta-glucuronidase | H2O + Lactam N-Glucuronide Of R406 -> D-glucuronate + H+ + R406 | cytosol | - | 868192.3.2209_56.peg | -
Glucuronide R529 beta-glucuronidase | H2O + Glucuronide R529 -> D-glucuronate + H+ + R529 | cytosol | - | 868192.3.2209_56.peg | -
Regorafenib-glucuronide beta-glucuronidase | H2O + regorafenib-N-ß-glucuronide -> D-glucuronate + H+ + Regorafenib | cytosol | - | 868192.3.2209_56.peg | -
Repaglinide Acyl-Beta-D-Glucuronide beta-glucuronidase | H2O + Repaglinide Acyl-Beta-D-Glucuronide -> D-glucuronate + H+ + Repaglinide | cytosol | - | 868192.3.2209_56.peg | -
SKF 104557 Carbamyl Glucuronide beta-glucuronidase | H2O + SKF 104557 Carbamyl Glucuronide -> CO2 + D-glucuronate + H+ + SKF 104557 (N-Despropyl Ropinirole) | cytosol | - | 868192.3.2209_56.peg | -
SKF 96990 Glucuronide beta-glucuronidase | H2O + SKF 96990 Glucuronide -> D-glucuronate + SKF 96990 | cytosol | - | 868192.3.2209_56.peg | -
SKF 89124 Glucuronide beta-glucuronidase | H2O + SKF 89124 Glucuronide -> D-glucuronate + Hydroxy Ropinirole | cytosol | - | 868192.3.2209_56.peg | -
rosuvastatin-glucuronide beta-glucuronidase | 2 H2O + rosuvastatin-glucuronide -> 2 D-glucuronate + 2 H+ + rosuvastatin | cytosol | - | 868192.3.2209_56.peg | -
R-6-Hydroxywarfarin Glucuronate beta-glucuronidase | R-6-Hydroxywarfarin Glucuronate + H2O -> R-6-Hydroxywarfarin + D-glucuronate + 2 H+ | cytosol | - | 868192.3.2209_56.peg | -
R-7-Hydroxy Warfarin Glucuronate beta-glucuronidase | R-7-Hydroxy Warfarin Glucuronate + H2O -> R-7-Hydroxywarfarin + D-glucuronate + 2 H+ | cytosol | - | 868192.3.2209_56.peg | -
R-8-Hydroxywarfarin Glucuronate beta-glucuronidase | R-8-Hydroxywarfarin Glucuronate + H2O -> R-8-Hydroxywarfarin + D-glucuronate + 2 H+ | cytosol | - | 868192.3.2209_56.peg | -
SCH 488128 beta-glucuronidase | H2O + SCH 488128 -> Ezetimibe + D-glucuronate | cytosol | - | 868192.3.2209_56.peg | -
SCH 57871 Glucuronide beta-glucuronidase | H2O + SCH 57871 Glucuronide -> D-glucuronate + SCH 57871 | cytosol | - | 868192.3.2209_56.peg | -
Selenate reductase (2-demethylmenaquinone), periplasmatic | 2-Demethylmenaquinol 8 [cytosol] + selenate [periplasm] -> 2-Demethylmenaquinone 8 [cytosol] + H2O [periplasm] + selenite [periplasm] | several | - | - | -
Selenate reductase (Menaquinol), periplasmatic | Menaquinol 8 [cytosol] + selenate [periplasm] -> H2O [periplasm] + Menaquinone 8 [cytosol] + selenite [periplasm] | several | - | - | -
Nw 1689 Acyl Glucuronide beta-glucuronidase | H2O + Nw 1689 Acyl Glucuronide -> D-glucuronate + H+ + Nw 1689 (N-Dealkylated Safinamide) | cytosol | - | 868192.3.2209_56.peg | -
Sulfathiazole Glucuronide beta-glucuronidase | H2O + Sulfathiazole Glucuronide -> D-glucuronate + Sulfathiazole | cytosol | - | 868192.3.2209_56.peg | -
simvastatin-acyl-glucuronide beta-glucuronidase | H2O + simvastatin-acyl-glucuronide -> D-glucuronate + H+ + simvastatin dihydroxy acid form | cytosol | - | 868192.3.2209_56.peg | -
2-Sulfamoylacetylphenol Glucuronide beta-glucuronidase | H2O + 2-Sulfamoylacetylphenol Glucuronide -> D-glucuronate + H+ + 2-Sulfamoylacetylphenol | cytosol | - | 868192.3.2209_56.peg | -
SN38 glucuronide beta-glucuronidase | H2O + SN38 glucuronide -> D-glucuronate + H+ + SN-38 | cytosol | - | 868192.3.2209_56.peg | -
Sulfinpyrazone Glucuronide beta-glucuronidase | H2O + Sulfinpyrazone Glucuronide -> D-glucuronate + Sulfinpyrazone | cytosol | - | 868192.3.2209_56.peg | -
Sulfinpyrazone Sulfone Glucuronide beta-glucuronidase | H2O + Sulfinpyrazone Sulfone Glucuronide -> D-glucuronate + Sulfinpyrazone Sulfone | cytosol | - | 868192.3.2209_56.peg | -
Sitagliptin M3 (Ether Glucuronide Conjugate Of A Hydroxylated Derivative) beta-glucuronidase | H2O + Sitagliptin M3 (Ether Glucuronide Conjugate Of A Hydroxylated Derivative) -> D-glucuronate + Sitagliptin | cytosol | - | 868192.3.2209_56.peg | -
Sitagliptin M4 (N-Carbomyl Glucuronide Conjugate) beta-glucuronidase | H2O + H+ + Sitagliptin M4 (N-Carbomyl Glucuronide Conjugate) -> CO2 + D-glucuronate + Sitagliptin | cytosol | - | 868192.3.2209_56.peg | -
S-4-Hydroxywarfarin Glucuronate beta-glucuronidase | S-4-Hydroxywarfarin Glucuronate + H2O -> S-4-Hydroxywarfarin + D-glucuronate + 2 H+ | cytosol | - | 868192.3.2209_56.peg | -
S-6-Hydroxywarfarin Glucuronate beta-glucuronidase | S-6-Hydroxywarfarin Glucuronate + H2O -> S-6-Hydroxywarfarin + D-glucuronate + 2 H+ | cytosol | - | 868192.3.2209_56.peg | -
N-(2-Methyl-3-Chlorophenyl)-Anthranilic Acid beta-glucuronidase | H2O + N-(2-Methyl-3-Chlorophenyl)-Anthranilic Acid -> D-glucuronate + H+ + Tolfenamic Acid | cytosol | - | 868192.3.2209_56.peg | -
Troglitazone Glucuronide beta-glucuronidase | H2O + Troglitazone Glucuronide -> D-glucuronate + Troglitazone | cytosol | - | 868192.3.2209_56.peg | -
NAD(P) transhydrogenase, periplasmatic | 2 H+ [periplasm] + NADH [cytosol] + NADP+ [cytosol] -> 2 H+ [cytosol] + NAD+ [cytosol] + NADPH [cytosol] | several | 1.6.1.1 | - | -
N-(2-Hydroxymethyl-3-Chlorophenyl)-Anthranilic Acid beta-glucuronidase | H2O + N-(2-Hydroxymethyl-3-Chlorophenyl)-Anthranilic Acid -> D-glucuronate + H+ + Tolfenamic Acid 2 | cytosol | - | 868192.3.2209_56.peg | -
N-(2-Hydroxymethyl-3-Chloro-4-Hydroxyphenyl)-Anthranilic Acid beta-glucuronidase | H2O + N-(2-Hydroxymethyl-3-Chloro-4-Hydroxyphenyl)-Anthranilic Acid -> D-glucuronate + H+ + Tolfenamic Acid 2A | cytosol | - | 868192.3.2209_56.peg | -
N-(2-Formyl-3-Chlorophenyl) Anthranilic Acid beta-glucuronidase | H2O + N-(2-Formyl-3-Chlorophenyl) Anthranilic Acid -> D-glucuronate + H+ + Tolfenamic Acid 3 | cytosol | - | 868192.3.2209_56.peg | -
Tolfenamic Acid M4A beta-glucuronidase | H2O + Tolfenamic Acid M4A -> D-glucuronate + H+ + Tolfenamic Acid 1A | cytosol | - | 868192.3.2209_56.peg | -
N-(2-Methyl-3- Chloro-4-Hydroxyphenyl)-Anthranilic Acid beta-glucuronidase | H2O + N-(2-Methyl-3- Chloro-4-Hydroxyphenyl)-Anthranilic Acid -> D-glucuronate + H+ + Tolfenamic Acid 1A | cytosol | - | 868192.3.2209_56.peg | -
Tolfenamic Acid M5A beta-glucuronidase | H2O + Tolfenamic Acid M5A -> D-glucuronate + Tolfenamic Acid 1B | cytosol | - | 868192.3.2209_56.peg | -
Tolfenamic Acid M5B beta-glucuronidase | H2O + Tolfenamic Acid M5B -> D-glucuronate + N-(2-Methyl-3-Chloro-5-Hydroxyphenyl)-Anthranilic Acid | cytosol | - | 868192.3.2209_56.peg | -
N-(2-Methyl-3-Chloro-5-Hydroxyphenyl)-Anthranilic Acid beta-glucuronidase | H2O + N-(2-Methyl-3-Chloro-5-Hydroxyphenyl)-Anthranilic Acid -> D-glucuronate + H+ + Tolfenamic Acid 1B | cytosol | - | 868192.3.2209_56.peg | -
N-(2-Carboxy-3-Chlorophenyl)-Anthranilic Acid beta-glucuronidase | H2O + N-(2-Carboxy-3-Chlorophenyl)-Anthranilic Acid -> D-glucuronate + H+ + Tolfenamic Acid 4 | cytosol | - | 868192.3.2209_56.peg | -
N-(2-Methyl-3-Chloro-4-Metoxyphenyl)-Anthranilic Acid beta-glucuronidase | H2O + N-(2-Methyl-3-Chloro-4-Metoxyphenyl)-Anthranilic Acid -> D-glucuronate + H+ + Tolfenamic Acid 1X | cytosol | - | 868192.3.2209_56.peg | -
Telmisartan Glucuronide beta-glucuronidase | H2O + Telmisartan Glucuronide -> D-glucuronate + H+ + Telmisartan | cytosol | - | 868192.3.2209_56.peg | -
Tolcapone N-Acetyl Amino Glucuronide beta-glucuronidase | H2O + Tolcapone N-Acetyl Amino Glucuronide -> D-glucuronate + Tolcapone N-Acetyl Amino Metabolite | cytosol | - | 868192.3.2209_56.peg | -
Tolcapone Amine Glucuronide beta-glucuronidase | H2O + Tolcapone Amine Glucuronide -> D-glucuronate + Tolcapone Amine Derivative | cytosol | - | 868192.3.2209_56.peg | -
Tolcapone 3-Beta-D-Glucuronide beta-glucuronidase | H2O + Tolcapone 3-Beta-D-Glucuronide -> D-glucuronate + Tolcapone | cytosol | - | 868192.3.2209_56.peg | -
Tempol 1-O-Glucuronide And 4-O-Glucoside beta-glucuronidase | H2O + Tempol 1-O-Glucuronide And 4-O-Glucoside -> D-glucuronate + H+ + Tempol 4-O-Glucoside | cytosol | - | 868192.3.2209_56.peg | -
Tempol 4-O-Glucuronide beta-glucuronidase | H2O + Tempol 4-O-Glucuronide -> D-glucuronate + H+ + Tempol Hydroxylamine | cytosol | - | 868192.3.2209_56.peg | -
thiomethyl-sulphoxide-acetaminophen-glucuronide beta-glucuronidase | H2O + thiomethyl-sulphoxide-acetaminophen-glucuronide -> D-glucuronate + thiomethyl-sulphoxide-conjugate-acetaminophen | cytosol | - | 868192.3.2209_56.peg | -
Eltrombopag M3 (Glucuronide Conjugate) beta-glucuronidase | 2 S-Adenosyl-L-homocysteine + Eltrombopag M3 (Glucuronide Conjugate) + 4 H+ + 2 NADH -> 2 S-Adenosyl-L-methionine + D-glucuronate + 2 NAD+ + Sb-611855 (Intermediate Of M3) | cytosol | - | 868192.3.2209_56.peg | -
glucuronide-conjugate of 3-methoxy-acetaminophen beta-glucuronidase | S-Adenosyl-L-methionine + glucuronide-conjugate of 3-methoxy-acetaminophen + H2O -> 3-methoxy-acetaminophen + S-Adenosyl-L-homocysteine + D-glucuronate + H+ | cytosol | - | 868192.3.2209_56.peg | -

Genes: 868192.3.2209_56.peg, 868192.3.1997_48.peg, 868192.3.1998_48.peg, 868192.3.540.peg